# Microbial metabolism in diverse environments - Enterobacter cloacae subsp. dissolvens SDM (part 1 of 2)
KEGG pathway enl01120
Organism: Enterobacter cloacae subsp. dissolvens SDM (Prokaryotes > Bacteria > Enterobacteria > Enterobacter)
The steps and any description are KEGG's general ones. This genome's genes are matched to them by orthology.
Only part of this genome's gene assignments is listed here.
Class: Pathway map

## Ascorbate degradation, ascorbate => D-xylulose-5P (module M00550, complete in this genome)
1) Ascorbate <=> L-Ascorbate 6-phosphate. Protein N(pi)-phospho-L-histidine + Ascorbate <=> Protein histidine + L-Ascorbate 6-phosphate (R07671, EC 2.7.1.194). Catalysed by ascorbate PTS system EIIA or EIIAB component: A3UG_02190, A3UG_16115; ascorbate PTS system EIIB component: A3UG_02185, A3UG_16110; ascorbate PTS system EIIC component: ulaA (A3UG_02180), ulaA (A3UG_16105).
2) L-Ascorbate 6-phosphate <=> 3-Dehydro-L-gulonate 6-phosphate. L-Ascorbate 6-phosphate + H2O <=> 3-Dehydro-L-gulonate 6-phosphate (R07677, EC 3.1.1.-). Catalysed by L-ascorbate 6-phosphate lactonase: A3UG_02175.
3) 3-Dehydro-L-gulonate 6-phosphate <=> L-Xylulose 5-phosphate. 3-Dehydro-L-gulonate 6-phosphate + H+ <=> L-Xylulose 5-phosphate + CO2 (R07125, EC 4.1.1.85). Catalysed by 3-dehydro-L-gulonate-6-phosphate decarboxylase: sgbH (A3UG_00960), ulaD (A3UG_02195).
4) L-Xylulose 5-phosphate <=> L-Ribulose 5-phosphate. L-Ribulose 5-phosphate <=> L-Xylulose 5-phosphate (R03244, EC 5.1.3.22). Catalysed by L-ribulose-5-phosphate 3-epimerase: A3UG_02200.
5) L-Ribulose 5-phosphate <=> D-Xylulose 5-phosphate (R05850, EC 5.1.3.4). Catalysed by L-ribulose-5-phosphate 4-epimerase: sgbE (A3UG_00950), sgaE (A3UG_02205), araD (A3UG_03525).

## Pentose phosphate pathway, non-oxidative phase, fructose-6P => ribose-5P (module M00007, complete in this genome)
1) D-Fructose 6-phosphate + D-Glyceraldehyde 3-phosphate <=> D-Erythrose 4-phosphate + D-Xylulose 5-phosphate (R01067, EC 2.2.1.1). Catalysed by transketolase: A3UG_16095, A3UG_16100, A3UG_16555.
2) D-Erythrose 4-phosphate + D-Fructose 6-phosphate <=> Sedoheptulose 7-phosphate + D-Glyceraldehyde 3-phosphate. Reaction R08575.
3) Sedoheptulose 7-phosphate + D-Glyceraldehyde 3-phosphate <=> D-Ribose 5-phosphate + D-Xylulose 5-phosphate (R01641, EC 2.2.1.1). Catalysed by transketolase: A3UG_16095, A3UG_16100, A3UG_16555.
4) D-Xylulose 5-phosphate <=> D-Ribulose 5-phosphate. D-Ribulose 5-phosphate <=> D-Xylulose 5-phosphate (R01529, EC 5.1.3.1). Catalysed by ribulose-phosphate 3-epimerase: A3UG_21105.
5) D-Ribulose 5-phosphate <=> D-Ribose 5-phosphate. D-Ribose 5-phosphate <=> D-Ribulose 5-phosphate (R01056, EC 5.3.1.6). Catalysed by ribose 5-phosphate isomerase A: A3UG_18710.

## Assimilatory sulfate reduction, sulfate => H2S (module M00176, complete in this genome)
1) Sulfate <=> Adenylyl sulfate. ATP + Sulfate <=> Diphosphate + Adenylyl sulfate (R00529, EC 2.7.7.4). Catalysed by sulfate adenylyltransferase subunit 1: cysN (A3UG_18030); sulfate adenylyltransferase subunit 2: A3UG_18035.
2) Adenylyl sulfate <=> 3'-Phosphoadenylyl sulfate. Reaction R00509.
3) 3'-Phosphoadenylyl sulfate <=> Sulfite. Thioredoxin + 3'-Phosphoadenylyl sulfate <=> Thioredoxin disulfide + Sulfite + Adenosine 3',5'-bisphosphate (R02021, EC 1.8.4.8). Catalysed by phosphoadenosine phosphosulfate reductase: A3UG_18050.
4) Sulfite <=> Hydrogen sulfide. Hydrogen sulfide + 3 NADP+ + 3 H2O <=> Sulfite + 3 NADPH + 3 H+ (R00858, EC 1.8.1.2). Catalysed by sulfite reductase (NADPH) flavoprotein alpha-component: cysJ (A3UG_18060).

## Assimilatory nitrate reduction, nitrate => ammonia (module M00531, complete in this genome)
1) Nitrate <=> Nitrite. Nitrite + Acceptor + H2O <=> Nitrate + Reduced acceptor (R00798, EC 1.7.99.-). Catalysed by nitrate reductase / nitrite oxidoreductase, alpha subunit: narZ (A3UG_11795), narG (A3UG_13070); nitrate reductase / nitrite oxidoreductase, beta subunit: narY (A3UG_11800), narH (A3UG_13065); assimilatory nitrate reductase catalytic subunit: A3UG_13095; nitrate reductase gamma subunit: A3UG_11810, narI (A3UG_13055).
2) Nitrite <=> Ammonia. Ammonia + 3 NAD+ + 2 H2O <=> Nitrite + 3 NADH + 3 H+ (R00787, EC 1.7.1.15, 1.7.1.4). Catalysed by nitrite reductase [NAD(P)H]: A3UG_13100; nitrite reductase (NADH) small subunit: nirD (A3UG_21080). Alternatively: Ammonia + 3 NADP+ + 2 H2O <=> Nitrite + 3 NADPH + 3 H+ (R00789, EC 1.7.1.4). Catalysed by nitrite reductase [NAD(P)H]: A3UG_13100.

## Phosphate acetyltransferase-acetate kinase pathway, acetyl-CoA => acetate (module M00579, complete in this genome)
1) Acetyl-CoA <=> Acetyl phosphate. Acetyl-CoA + Orthophosphate <=> CoA + Acetyl phosphate (R00230, EC 2.3.1.8). Catalysed by phosphate acetyltransferase: A3UG_16090.
2) Acetyl phosphate <=> Acetate. ATP + Acetate <=> ADP + Acetyl phosphate (R00315, EC 2.7.2.1). Catalysed by acetate kinase: A3UG_16085.

## CAM (Crassulacean acid metabolism), dark (module M00168, complete in this genome)
1) Phosphoenolpyruvate + CO2 <=> Oxaloacetate. Orthophosphate + Oxaloacetate <=> H2O + Phosphoenolpyruvate + CO2 (R00345, EC 4.1.1.31). Catalysed by phosphoenolpyruvate carboxylase: A3UG_22365.
2) Oxaloacetate <=> (S)-Malate. (S)-Malate + NAD+ <=> Oxaloacetate + NADH + H+ (R00342, EC 1.1.1.37). Catalysed by malate dehydrogenase: A3UG_20465.

## Reductive citrate cycle (Arnon-Buchanan cycle) (module M00173, partly present)
1) Acetyl-CoA <=> Pyruvate. 2 Reduced ferredoxin + Acetyl-CoA + CO2 + 2 H+ <=> 2 Oxidized ferredoxin + Pyruvate + CoA (R01196, EC 1.2.7.1). Catalysed by pyruvate-ferredoxin/flavodoxin oxidoreductase: A3UG_12140. Alternatively: Pyruvate + CoA + Oxidized flavodoxin <=> Acetyl-CoA + CO2 + Reduced flavodoxin (R10866, EC 1.2.8.1). Catalysed by pyruvate-ferredoxin/flavodoxin oxidoreductase: A3UG_12140.
2) Pyruvate <=> Phosphoenolpyruvate. ATP + Pyruvate + H2O <=> AMP + Phosphoenolpyruvate + Orthophosphate (R00199, EC 2.7.9.2). Catalysed by pyruvate, water dikinase: A3UG_09295.
3) Phosphoenolpyruvate <=> Oxaloacetate. Reaction R00345 (A3UG_22365), as in step 1 of module M00168.
4) Oxaloacetate <=> (S)-Malate. Reaction R00342 (A3UG_20465), as in step 2 of module M00168.
5) (S)-Malate <=> Fumarate. (S)-Malate <=> Fumarate + H2O (R01082, EC 4.2.1.2). Catalysed by fumarate hydratase D: A3UG_09470; fumarate hydratase, class I: A3UG_09770, A3UG_14545; fumarate hydratase, class II: fumC (A3UG_09775).
6) Fumarate <=> Succinate. Quinone + Succinate <=> Hydroquinone + Fumarate (R02164, EC 1.3.5.1). Catalysed by succinate dehydrogenase flavoprotein subunit: sdhA (A3UG_06505); succinate dehydrogenase iron-sulfur subunit: sdhB (A3UG_06510); succinate dehydrogenase cytochrome b subunit: sdhC (A3UG_06495); succinate dehydrogenase membrane anchor subunit: sdhD (A3UG_06500); succinate dehydrogenase flavoprotein subunit: A3UG_02030; succinate dehydrogenase iron-sulfur subunit: A3UG_02025; succinate dehydrogenase subunit C: A3UG_02020; succinate dehydrogenase subunit D: A3UG_02015.
7) Succinate <=> Succinyl-CoA. ATP + Succinate + CoA <=> ADP + Orthophosphate + Succinyl-CoA (R00405, EC 6.2.1.5). Catalysed by succinyl-CoA synthetase alpha subunit: A3UG_06530; succinyl-CoA synthetase beta subunit: sucC (A3UG_06525).
8) Succinyl-CoA <=> 2-Oxoglutarate. Reaction R01197.
9) 2-Oxoglutarate <=> Isocitrate. Isocitrate + NADP+ <=> 2-Oxoglutarate + CO2 + NADPH + H+ (R00267, EC 1.1.1.42). Catalysed by isocitrate dehydrogenase: A3UG_08750.
10) Isocitrate <=> cis-Aconitate. Isocitrate <=> cis-Aconitate + H2O (R01900, EC 4.2.1.3). Catalysed by aconitate hydratase: A3UG_12810; aconitate hydratase 2 / 2-methylisocitrate dehydratase: A3UG_03820.
11) cis-Aconitate <=> Citrate. Citrate <=> cis-Aconitate + H2O (R01325, EC 4.2.1.3). Catalysed by aconitate hydratase: A3UG_12810; aconitate hydratase 2 / 2-methylisocitrate dehydratase: A3UG_03820.
12) Citrate <=> (3S)-Citryl-CoA. Reaction R01322.
13) (3S)-Citryl-CoA <=> Oxaloacetate + Acetyl-CoA. Reaction R00354.

## Reductive pentose phosphate cycle (Calvin cycle) (module M00165, partly present)
1) CO2 + D-Ribulose 1,5-bisphosphate <=> 3-Phospho-D-glycerate. Reaction R00024.
2) 3-Phospho-D-glycerate <=> 3-Phospho-D-glyceroyl phosphate. ATP + 3-Phospho-D-glycerate <=> ADP + 3-Phospho-D-glyceroyl phosphate (R01512, EC 2.7.2.3). Catalysed by phosphoglycerate kinase: pgk (A3UG_18740).
3) 3-Phospho-D-glyceroyl phosphate <=> D-Glyceraldehyde 3-phosphate. Reaction R01061 or R01063.
4) D-Glyceraldehyde 3-phosphate <=> Glycerone phosphate (R01015, EC 5.3.1.1). Catalysed by triosephosphate isomerase (TIM): tpiA (A3UG_22490).
5) D-Glyceraldehyde 3-phosphate + Glycerone phosphate <=> D-Fructose 1,6-bisphosphate. D-Fructose 1,6-bisphosphate <=> Glycerone phosphate + D-Glyceraldehyde 3-phosphate (R01068, EC 4.1.2.13). Catalysed by fructose-bisphosphate aldolase, class II: A3UG_01665, A3UG_18735; fructose-bisphosphate aldolase, class I: A3UG_15330.
6) D-Fructose 1,6-bisphosphate <=> D-Fructose 6-phosphate. D-Fructose 1,6-bisphosphate + H2O <=> D-Fructose 6-phosphate + Orthophosphate (R00762, EC 3.1.3.11). Catalysed by fructose-1,6-bisphosphatase II: glpX (A3UG_22470); fructose-1,6-bisphosphatase I: A3UG_02470.
7) D-Fructose 6-phosphate + D-Glyceraldehyde 3-phosphate <=> D-Erythrose 4-phosphate + D-Xylulose 5-phosphate. Reaction R01067 (A3UG_16095, A3UG_16100, A3UG_16555), as in step 1 of module M00007.
8) D-Erythrose 4-phosphate + Glycerone phosphate <=> Sedoheptulose 1,7-bisphosphate. Sedoheptulose 1,7-bisphosphate <=> Glycerone phosphate + D-Erythrose 4-phosphate (R01829, EC 4.1.2.13). Catalysed by fructose-bisphosphate aldolase, class II: A3UG_01665, A3UG_18735; fructose-bisphosphate aldolase, class I: A3UG_15330.
9) From the product of step 7: D-Erythrose 4-phosphate + D-Fructose 6-phosphate <=> Sedoheptulose 7-phosphate + D-Glyceraldehyde 3-phosphate. Reaction R08575.
10) From the product of step 8: Sedoheptulose 1,7-bisphosphate <=> Sedoheptulose 7-phosphate. Reaction R01845.
11) Sedoheptulose 7-phosphate + D-Glyceraldehyde 3-phosphate <=> D-Ribose 5-phosphate + D-Xylulose 5-phosphate. Reaction R01641 (A3UG_16095, A3UG_16100, A3UG_16555), as in step 3 of module M00007.
12) D-Ribose 5-phosphate <=> D-Ribulose 5-phosphate. Reaction R01056 (A3UG_18710), as in step 5 of module M00007.
13) From the product of step 11: D-Xylulose 5-phosphate <=> D-Ribulose 5-phosphate. Reaction R01529 (A3UG_21105), as in step 4 of module M00007.
14) D-Ribulose 5-phosphate <=> D-Ribulose 1,5-bisphosphate. Reaction R01523.

## Pentose phosphate pathway (Pentose phosphate cycle) (module M00004, partly present)
1) beta-D-Glucose 6-phosphate <=> D-Glucono-1,5-lactone 6-phosphate. Reaction R02736 or R10907.
2) D-Glucono-1,5-lactone 6-phosphate <=> 6-Phospho-D-gluconate. Reaction R02035.
3) 6-Phospho-D-gluconate <=> D-Ribulose 5-phosphate. Reaction R01528 or R10221.
4) D-Ribulose 5-phosphate <=> D-Xylulose 5-phosphate. Reaction R01529 (A3UG_21105), as in step 4 of module M00007.
5) From the product of step 3: D-Ribulose 5-phosphate <=> D-Ribose 5-phosphate. Reaction R01056 (A3UG_18710), as in step 5 of module M00007.
6) D-Ribose 5-phosphate + D-Xylulose 5-phosphate <=> Sedoheptulose 7-phosphate + D-Glyceraldehyde 3-phosphate. Reaction R01641 (A3UG_16095, A3UG_16100, A3UG_16555), as in step 3 of module M00007.
7) Sedoheptulose 7-phosphate + D-Glyceraldehyde 3-phosphate <=> D-Erythrose 4-phosphate + D-Fructose 6-phosphate. Reaction R08575.
8) D-Erythrose 4-phosphate + D-Xylulose 5-phosphate <=> D-Fructose 6-phosphate + D-Glyceraldehyde 3-phosphate. Reaction R01067 (A3UG_16095, A3UG_16100, A3UG_16555), as in step 1 of module M00007.
9) D-Fructose 6-phosphate <=> alpha-D-Glucose 6-phosphate. alpha-D-Glucose 6-phosphate <=> D-Fructose 6-phosphate (R13199, EC 5.3.1.9). Catalysed by glucose-6-phosphate isomerase: pgi (A3UG_01395).
10) alpha-D-Glucose 6-phosphate <=> beta-D-Glucose 6-phosphate (R02739, EC 5.1.3.15, 5.3.1.9). Catalysed by glucose-6-phosphate 1-epimerase: A3UG_08905; glucose-6-phosphate isomerase: pgi.

## Methylcitrate cycle (module M00982, partly present)
1) Oxaloacetate + Propanoyl-CoA <=> 2-Methylcitrate. Reaction R00931.
2) 2-Methylcitrate <=> 2-Methyl-trans-aconitate. Reaction R11263.
3) 2-Methyl-trans-aconitate <=> (Z)-But-2-ene-1,2,3-tricarboxylate. Reaction R11264.
4) (Z)-But-2-ene-1,2,3-tricarboxylate <=> (2S,3R)-3-Hydroxybutane-1,2,3-tricarboxylate. (2S,3R)-3-Hydroxybutane-1,2,3-tricarboxylate <=> (Z)-But-2-ene-1,2,3-tricarboxylate + H2O (R04425, EC 4.2.1.99). Catalysed by aconitate hydratase 2 / 2-methylisocitrate dehydratase: A3UG_03820; aconitate hydratase A / 2-methylisocitrate dehydratase: A3UG_12810.
5) (2S,3R)-3-Hydroxybutane-1,2,3-tricarboxylate <=> Succinate. (2S,3R)-3-Hydroxybutane-1,2,3-tricarboxylate <=> Pyruvate + Succinate (R00409, EC 4.1.3.30). Catalysed by isocitrate/methylisocitrate lyase: A3UG_01340.
6) Succinate <=> Fumarate. Reaction R02164 (sdhA, sdhB, sdhC, sdhD, A3UG_02030, A3UG_02025, A3UG_02020, A3UG_02015), as in step 6 of module M00173.
7) Fumarate <=> (S)-Malate. Reaction R01082 (A3UG_09470, A3UG_09770, A3UG_14545, fumC), as in step 5 of module M00173.
8) (S)-Malate <=> Oxaloacetate. Reaction R00342 (A3UG_20465), as in step 2 of module M00168. Alternatively: (S)-Malate + Quinone <=> Oxaloacetate + Hydroquinone (R00361, EC 1.1.5.4). Catalysed by malate dehydrogenase (quinone): A3UG_15795.

## Galacturonate degradation, bacteria, galacturonate => pyruvate + glyceraldehyde-3P (module M00631, partly present)
1) D-Galacturonate <=> D-Tagaturonate (R01983, EC 5.3.1.12). Catalysed by glucuronate isomerase: A3UG_10220.
2) D-Tagaturonate <=> D-Altronate. Reaction R02555.
3) D-Altronate <=> 2-Dehydro-3-deoxy-D-gluconate. D-Altronate <=> 2-Dehydro-3-deoxy-D-gluconate + H2O (R01540, EC 4.2.1.7). Catalysed by altronate hydrolase: A3UG_19850.
4) 2-Dehydro-3-deoxy-D-gluconate <=> 2-Dehydro-3-deoxy-6-phospho-D-gluconate. ATP + 2-Dehydro-3-deoxy-D-gluconate <=> ADP + 2-Dehydro-3-deoxy-6-phospho-D-gluconate (R01541, EC 2.7.1.45). Catalysed by 2-dehydro-3-deoxygluconokinase: A3UG_01110.
5) 2-Dehydro-3-deoxy-6-phospho-D-gluconate <=> Pyruvate + D-Glyceraldehyde 3-phosphate. 2-Dehydro-3-deoxy-6-phospho-D-gluconate <=> D-Glyceraldehyde 3-phosphate + Pyruvate (R05605, EC 4.1.2.14). Catalysed by 2-dehydro-3-deoxyphosphogluconate aldolase / (4S)-4-hydroxy-2-oxoglutarate aldolase: A3UG_13890.

## Ectoine biosynthesis, aspartate => ectoine (module M00033, partly present)
1) L-Aspartate <=> 4-Phospho-L-aspartate. ATP + L-Aspartate <=> ADP + 4-Phospho-L-aspartate (R00480, EC 2.7.2.4). Catalysed by aspartate kinase: A3UG_01390; bifunctional aspartokinase / homoserine dehydrogenase 1: thrA (A3UG_03335); bifunctional aspartokinase / homoserine dehydrogenase 2: metL (A3UG_22395).
2) 4-Phospho-L-aspartate <=> L-Aspartate 4-semialdehyde. L-Aspartate 4-semialdehyde + Orthophosphate + NADP+ <=> 4-Phospho-L-aspartate + NADPH + H+ (R02291, EC 1.2.1.11). Catalysed by aspartate-semialdehyde dehydrogenase: A3UG_10265, A3UG_21310.
3) L-Aspartate 4-semialdehyde <=> L-2,4-Diaminobutanoate. L-Glutamate + L-Aspartate 4-semialdehyde <=> 2-Oxoglutarate + L-2,4-Diaminobutanoate (R06977, EC 2.6.1.76). Catalysed by diaminobutyrate-2-oxoglutarate transaminase: A3UG_15380.
4) L-2,4-Diaminobutanoate <=> N(gamma)-Acetyldiaminobutyrate. Reaction R06978.
5) N(gamma)-Acetyldiaminobutyrate <=> Ectoine. Reaction R06979.

## Further reactions
Acetyl-CoA <=> Malonyl-CoA. ATP + Acetyl-CoA + HCO3- <=> ADP + Orthophosphate + Malonyl-CoA (R00742, EC 6.4.1.2). Catalysed by acetyl-CoA carboxylase, biotin carboxylase subunit: A3UG_20585; acetyl-CoA carboxylase carboxyl transferase subunit alpha: A3UG_04140; acetyl-CoA carboxylase carboxyl transferase subunit beta: A3UG_16210; acetyl-CoA carboxylase biotin carboxyl carrier protein: A3UG_20580.
3-Hydroxypropionyl-CoA <=> Propenoyl-CoA. 3-Hydroxypropionyl-CoA <=> Propenoyl-CoA + H2O (R03045, EC 4.2.1.17). Catalysed by enoyl-CoA hydratase: A3UG_10365; 3-hydroxyacyl-CoA dehydrogenase / enoyl-CoA hydratase / 3-hydroxybutyryl-CoA epimerase: fadJ (A3UG_16295); 3-hydroxyacyl-CoA dehydrogenase / enoyl-CoA hydratase / 3-hydroxybutyryl-CoA epimerase / enoyl-CoA isomerase: fadB (A3UG_21950).
Propenoyl-CoA <=> Propanoyl-CoA. Propanoyl-CoA + NADP+ <=> Propenoyl-CoA + NADPH + H+ (R00919, EC 1.3.1.-). Catalysed by acrylyl-CoA reductase (NADPH): A3UG_20560.
Crotonoyl-CoA <=> (S)-3-Hydroxybutanoyl-CoA. (S)-3-Hydroxybutanoyl-CoA <=> Crotonoyl-CoA + H2O (R03026, EC 4.2.1.17). Catalysed by enoyl-CoA hydratase: A3UG_10365; 3-hydroxyacyl-CoA dehydrogenase / enoyl-CoA hydratase / 3-hydroxybutyryl-CoA epimerase: fadJ; 3-hydroxyacyl-CoA dehydrogenase / enoyl-CoA hydratase / 3-hydroxybutyryl-CoA epimerase / enoyl-CoA isomerase: fadB.
(S)-3-Hydroxybutanoyl-CoA <=> Acetoacetyl-CoA. (S)-3-Hydroxybutanoyl-CoA + NAD+ <=> Acetoacetyl-CoA + NADH + H+ (R01975, EC 1.1.1.35). Catalysed by 3-hydroxyacyl-CoA dehydrogenase / enoyl-CoA hydratase / 3-hydroxybutyryl-CoA epimerase: fadJ; 3-hydroxyacyl-CoA dehydrogenase / enoyl-CoA hydratase / 3-hydroxybutyryl-CoA epimerase / enoyl-CoA isomerase: fadB.
Acetoacetyl-CoA <=> Acetyl-CoA. 2 Acetyl-CoA <=> CoA + Acetoacetyl-CoA (R00238, EC 2.3.1.16, 2.3.1.9). Catalysed by acetyl-CoA C-acetyltransferase: A3UG_09235, A3UG_18455; acetyl-CoA acyltransferase: fadI (A3UG_16300), fadA (A3UG_21955).
Acetaldehyde <=> Acetyl-CoA. Acetaldehyde + CoA + NAD+ <=> Acetyl-CoA + NADH + H+ (R00228, EC 1.2.1.10). Catalysed by acetaldehyde dehydrogenase / alcohol dehydrogenase: A3UG_13005.
Oxaloacetate + Acetyl-CoA <=> Citrate. Citrate + CoA <=> Acetyl-CoA + H2O + Oxaloacetate (R00351, EC 2.3.3.1). Catalysed by citrate synthase: A3UG_06490.
Isocitrate <=> Oxalosuccinate. Isocitrate + NADP+ <=> Oxalosuccinate + NADPH + H+ (R01899, EC 1.1.1.42). Catalysed by isocitrate dehydrogenase: A3UG_08750.
Oxalosuccinate <=> 2-Oxoglutarate. Oxalosuccinate <=> 2-Oxoglutarate + CO2 (R00268, EC 1.1.1.42). Catalysed by isocitrate dehydrogenase: A3UG_08750.
2-Oxoglutarate <=> L-Glutamate. L-Glutamate + NADP+ + H2O <=> 2-Oxoglutarate + Ammonia + NADPH + H+ (R00248, EC 1.4.1.13). Catalysed by glutamate synthase (NADPH) large chain: gltB (A3UG_20395); glutamate synthase (NADPH) small chain: gltD (A3UG_20400).
5-Oxopentanoate <=> Glutarate. 5-Oxopentanoate + NAD+ + H2O <=> Glutarate + NADH + H+ (R02401, EC 1.2.1.20). Catalysed by succinate-semialdehyde dehydrogenase / glutarate-semialdehyde dehydrogenase: A3UG_02955.
L-Lysine <=> D-Lysine (R00460, EC 5.1.1.10). Catalysed by amino-acid racemase: A3UG_18395.
Glycine <=> L-Serine. 5,10-Methylenetetrahydrofolate + Glycine + H2O <=> Tetrahydrofolate + L-Serine (R00945, EC 2.1.2.1). Catalysed by glycine hydroxymethyltransferase: glyA (A3UG_17000).
Hydroxypyruvate <=> D-Glycerate. D-Glycerate + NAD+ <=> Hydroxypyruvate + NADH + H+ (R01388, EC 1.1.1.81). Catalysed by glyoxylate/hydroxypyruvate/2-ketogluconate reductase: A3UG_01100; glyoxylate/hydroxypyruvate reductase: ghrA (A3UG_08240).
D-Glycerate <=> 2-Phospho-D-glycerate. D-Glycerate + ATP <=> 2-Phospho-D-glycerate + ADP (R08572, EC 2.7.1.165). Catalysed by glycerate 2-kinase: A3UG_18125.
2-Phospho-D-glycerate <=> Phosphoenolpyruvate. 2-Phospho-D-glycerate <=> Phosphoenolpyruvate + H2O (R00658, EC 4.2.1.11). Catalysed by enolase 1/2/3: eno (A3UG_18095).
Phenylacetyl-CoA <=> 2-(1,2-Epoxy-1,2-dihydrophenyl)acetyl-CoA. Phenylacetyl-CoA + Oxygen + NADPH + H+ <=> 2-(1,2-Epoxy-1,2-dihydrophenyl)acetyl-CoA + H2O + NADP+ (R09838, EC 1.14.13.149). Catalysed by ring-1,2-phenylacetyl-CoA epoxidase subunit PaaA: paaA (A3UG_10340); ring-1,2-phenylacetyl-CoA epoxidase subunit PaaB: paaB (A3UG_10345); ring-1,2-phenylacetyl-CoA epoxidase subunit PaaD: A3UG_10355.
2-Oxepin-2(3H)-ylideneacetyl-CoA <=> 3-Oxo-5,6-dehydrosuberyl-CoA semialdehyde. 2-Oxepin-2(3H)-ylideneacetyl-CoA + H2O <=> 3-Oxo-5,6-dehydrosuberyl-CoA semialdehyde (R09836, EC 3.3.2.12). Catalysed by oxepin-CoA hydrolase / 3-oxo-5,6-dehydrosuberyl-CoA semialdehyde dehydrogenase: A3UG_10335.
3-Oxo-5,6-dehydrosuberyl-CoA semialdehyde <=> 3-Oxo-5,6-dehydrosuberyl-CoA. 3-Oxo-5,6-dehydrosuberyl-CoA semialdehyde + NADP+ + H2O <=> 3-Oxo-5,6-dehydrosuberyl-CoA + NADPH + H+ (R09820, EC 1.2.1.91). Catalysed by oxepin-CoA hydrolase / 3-oxo-5,6-dehydrosuberyl-CoA semialdehyde dehydrogenase: A3UG_10335.
5-Carboxy-2-pentenoyl-CoA <=> (3S)-3-Hydroxyadipyl-CoA. 5-Carboxy-2-pentenoyl-CoA + H2O <=> (3S)-3-Hydroxyadipyl-CoA (R06942, EC 4.2.1.17). Catalysed by enoyl-CoA hydratase: A3UG_10365; 3-hydroxyacyl-CoA dehydrogenase / enoyl-CoA hydratase / 3-hydroxybutyryl-CoA epimerase: fadJ; 3-hydroxyacyl-CoA dehydrogenase / enoyl-CoA hydratase / 3-hydroxybutyryl-CoA epimerase / enoyl-CoA isomerase: fadB.
(3S)-3-Hydroxyadipyl-CoA <=> 3-Oxoadipyl-CoA. (3S)-3-Hydroxyadipyl-CoA + NAD+ <=> 3-Oxoadipyl-CoA + NADH + H+ (R06941, EC 1.1.1.35). Catalysed by 3-hydroxyacyl-CoA dehydrogenase / enoyl-CoA hydratase / 3-hydroxybutyryl-CoA epimerase: fadJ; 3-hydroxyacyl-CoA dehydrogenase / enoyl-CoA hydratase / 3-hydroxybutyryl-CoA epimerase / enoyl-CoA isomerase: fadB.
3-Oxoadipyl-CoA <=> Succinyl-CoA. Succinyl-CoA + Acetyl-CoA <=> CoA + 3-Oxoadipyl-CoA (R00829, EC 2.3.1.16). Catalysed by acetyl-CoA acyltransferase: fadI, fadA.
Acetate <=> Acetyl-CoA. ATP + Acetate + CoA <=> AMP + Diphosphate + Acetyl-CoA (R00235, EC 6.2.1.1). Catalysed by acetyl-CoA synthetase: A3UG_01625.
CO2 <=> Formate. CO2 + Hydrogen <=> Formate (R12754, EC 1.17.98.5). Catalysed by formate dehydrogenase (hydrogenase) / hydrogen-dependent carbon dioxide reductase: A3UG_01645, A3UG_01650, A3UG_09375.
5,10-Methylenetetrahydrofolate <=> 5-Methyltetrahydrofolate. 5-Methyltetrahydrofolate + NAD+ <=> 5,10-Methylenetetrahydrofolate + NADH + H+ (R07168, EC 1.5.1.54). Catalysed by methylenetetrahydrofolate reductase (NADH): metF (A3UG_22390).
Cadaverine <=> 5-Aminopentanal. Cadaverine + 2-Oxoglutarate <=> 5-Aminopentanal + L-Glutamate (R12214, EC 2.6.1.82). Catalysed by putrescine aminotransferase: A3UG_19760.
(2R)-3-Sulfolactate <=> 3-Sulfopyruvate. (2R)-3-Sulfolactate + NAD+ <=> 3-Sulfopyruvate + NADH + H+ (R07136, EC 1.1.1.37). Catalysed by malate dehydrogenase: A3UG_20465.
D-Galactonate <=> 2-Dehydro-3-deoxy-D-galactonate. D-Galactonate <=> 2-Dehydro-3-deoxy-D-galactonate + H2O (R03033, EC 4.2.1.6). Catalysed by galactonate dehydratase: A3UG_00055.
5-Carboxymethyl-2-hydroxymuconate <=> 5-Carboxy-2-oxohept-3-enedioate (R04379, EC 5.3.3.10). Catalysed by 5-carboxymethyl-2-hydroxymuconate isomerase: A3UG_03025.
3-Oxopropanoate <=> Acetyl-CoA. 3-Oxopropanoate + CoA + NAD+ <=> Acetyl-CoA + CO2 + NADH + H+ (R00705, EC 1.2.1.18, 1.2.1.27). Catalysed by malonate-semialdehyde dehydrogenase (acetylating) / methylmalonate-semialdehyde dehydrogenase: A3UG_16795.
3-Oxopropanoate <=> Acetyl-CoA. 3-Oxopropanoate + CoA + NADP+ <=> Acetyl-CoA + CO2 + NADPH + H+ (R00706, EC 1.2.1.18). Catalysed by malonate-semialdehyde dehydrogenase (acetylating) / methylmalonate-semialdehyde dehydrogenase: A3UG_16795.
D-Fructose 6-phosphate <=> D-Fructose 1,6-bisphosphate. ATP + D-Fructose 6-phosphate <=> ADP + D-Fructose 1,6-bisphosphate (R00756, EC 2.7.1.11). Catalysed by 6-phosphofructokinase 1: A3UG_22510; 6-phosphofructokinase 2: A3UG_09140.
Oxaloacetate <=> Phosphoenolpyruvate. ATP + Oxaloacetate <=> ADP + Phosphoenolpyruvate + CO2 (R00341, EC 4.1.1.49). Catalysed by phosphoenolpyruvate carboxykinase (ATP): A3UG_21190.
(S)-Malate <=> Pyruvate + CO2. (S)-Malate + NADP+ <=> Pyruvate + CO2 + NADPH + H+ (R00216, EC 1.1.1.40). Catalysed by malate dehydrogenase (oxaloacetate-decarboxylating)(NADP+): A3UG_16545.
